Lactobacillus farciminis KCTC 3681 = DSM 20184 (Tjmoutinho/Lactobacillus): Reactions with no subsystem (part 2 of 2)
Organism: Companilactobacillus farciminis KCTC 3681 = DSM 20184
267 reactions and 212 genes.

134. 8-methyl-decanoyl-ACP:malonyl-[acyl-carrier-protein] C-acyltransferase (decarboxylating) (rxn05371_c), EC 2.3.1.0
   Malonyl-acyl-carrierprotein- + 8-methyl-decanoyl-ACP → CO2 + ACP + 10-methyl-3-oxo-dodecanoyl-ACP  (cytosol)

135. 10-methyl-3-oxo-dodecanoyl-ACP:NADP+ oxidoreductase (rxn05372_c), EC 1.1.1.0
   NADPH + H+ + 10-methyl-3-oxo-dodecanoyl-ACP → NADP + 10-methyl-3-hydroxy-dodecanoyl-ACP  (cytosol)

136. 10-methyl-3-hydroxy-dodecanoyl-ACP hydro-lyase (rxn05373_c), EC 4.2.1.0
   10-methyl-3-hydroxy-dodecanoyl-ACP → H2O + 10-methyl-trans-dodec-2-enoyl-ACP  (cytosol)

137. 10-methyl-trans-dodec-2-enoyl-ACP:NAD+ oxidoreductase (A-specific) (rxn05436_c), EC 1.3.1.0
   NADH + H+ + 10-methyl-trans-dodec-2-enoyl-ACP → NAD + 10-methyl-dodecanoyl-ACP  (cytosol)

138. 10-methyl-dodecanoyl-ACP:malonyl-[acyl-carrier-protein] C-acyltransferase (decarboxylating) (rxn05375_c), EC 2.3.1.0
   Malonyl-acyl-carrierprotein- + 10-methyl-dodecanoyl-ACP → CO2 + ACP + 12-methyl-3-oxo-tetra-decanoyl-ACP  (cytosol)

139. 12-methyl-3-oxo-tetra-decanoyl-ACP:NADP+ oxidoreductase (rxn05376_c), EC 1.1.1.0
   NADPH + H+ + 12-methyl-3-oxo-tetra-decanoyl-ACP → NADP + 12-methyl-3-hydroxy-tetra-decanoyl-ACP  (cytosol)

140. 12-methyl-3-hydroxy-tetra-decanoyl-ACP hydro-lyase (rxn05377_c), EC 4.2.1.0
   12-methyl-3-hydroxy-tetra-decanoyl-ACP → H2O + 12-methyl-trans-tetra-dec-2-enoyl-ACP  (cytosol)

141. 12-methyl-trans-tetra-dec-2-enoyl-ACP:NAD+ oxidoreductase (A-specific) (rxn05437_c), EC 1.3.1.0
   NADH + H+ + 12-methyl-trans-tetra-dec-2-enoyl-ACP → NAD + 12-methyl-tetra-decanoyl-ACP  (cytosol)

142. 12-methyl-tetra-decanoyl-ACP:malonyl-[acyl-carrier-protein] C-acyltransferase (decarboxylating) (rxn05379_c), EC 2.3.1.0
   Malonyl-acyl-carrierprotein- + 12-methyl-tetra-decanoyl-ACP → CO2 + ACP + 14-methyl-3-oxo-hexa-decanoyl-ACP  (cytosol)

143. 14-methyl-3-oxo-hexa-decanoyl-ACP:NADP+ oxidoreductase (rxn05380_c), EC 1.1.1.0
   NADPH + H+ + 14-methyl-3-oxo-hexa-decanoyl-ACP → NADP + 14-methyl-3-hydroxy-hexa-decanoyl-ACP  (cytosol)

144. 14-methyl-3-hydroxy-hexa-decanoyl-ACP hydro-lyase (rxn05381_c), EC 4.2.1.0
   14-methyl-3-hydroxy-hexa-decanoyl-ACP → H2O + 14-methyl-trans-hexa-dec-2-enoyl-ACP  (cytosol)

145. 14-methyl-trans-hexa-dec-2-enoyl-ACP:NAD+ oxidoreductase (A-specific) (rxn05438_c), EC 1.3.1.0
   NADH + H+ + 14-methyl-trans-hexa-dec-2-enoyl-ACP → NAD + 14-methyl-hexa-decanoyl-ACP  (cytosol)

146. DNA replication (rxn13783_c)
   → DNA replication  (cytosol)
   Genes: (936140_._8_._peg_._78 or 936140_._8_._peg_._852) and 936140_._8_._peg_._1025 and 936140_._8_._peg_._1084 and 936140_._8_._peg_._1105 and 936140_._8_._peg_._1407 and 936140_._8_._peg_._1408 and 936140_._8_._peg_._1418 and 936140_._8_._peg_._1448 and 936140_._8_._peg_._1455 and 936140_._8_._peg_._1456 and 936140_._8_._peg_._1465 and 936140_._8_._peg_._1572 and 936140_._8_._peg_._1939 and 936140_._8_._peg_._1947 and 936140_._8_._peg_._596 and 936140_._8_._peg_._71 and 936140_._8_._peg_._72 and 936140_._8_._peg_._75 and 936140_._8_._peg_._76

147. ATP:guanidinoethyyl-methyl-phosphate phosphotransferase (rxn03046_c), EC 2.7.3.7
   ATP + Guanidinoethyl methyl phosphate ⇌ ADP + H+ + N'-Phosphoguanidinoethyl methyl phosphate  (cytosol)
   Genes: 936140_._8_._peg_._212

148. ATP:D-ribose-5-phosphate 1-phosphotransferase (rxn00771_c), EC 2.7.1.18
   ATP + H+ + ribose-5-phosphate ⇌ ADP + Ribose 1,5-bisphosphate  (cytosol)
   Genes: 936140_._8_._peg_._1658

149. isopentadecanoyl-lipoteichoic acid synthesis (n=24), linked, glucose substituted (rxn10304_c), EC 2.4.1.52
   24 UDP-glucose + Isopentadecanoyllipoteichoic acid (n=24), linked, unsubstituted ⇌ 24 UDP + Isopentadecanoyllipoteichoic acid (n=24), linked, glucose substituted  (cytosol)
   Genes: 936140_._8_._peg_._569

150. isohexadecanoyl-phosphatidate cytidylyltransferase (rxn10225_c), EC 2.7.7.41
   CTP + 1,2-diisohexadecanoyl-sn-glycerol 3-phosphate ⇌ PPi + H+ + CDP-1,2-diisohexadecanoylglycerol  (cytosol)
   Genes: 936140_._8_._peg_._1141

151. rxn03463 (rxn03463_c), EC 2.4.99.8
   CMP-N-acetylneuraminate + GT1a ⇌ CMP + H+ + GQ1  (cytosol)
   Genes: 936140_._8_._peg_._1078

152. Acylneuraminyl hydrolase (rxn03465_c), EC 3.2.1.18
   Neu5Ac + GT1b ⇌ H2O + GQ1  (cytosol)
   Genes: 936140_._8_._peg_._1788 or 936140_._8_._peg_._2435

153. ATP:nucleoside-phosphate phosphotransferase (rxn05814_c), EC 2.7.4.4
   ATP + Nucleoside phosphate ⇌ ADP + NDP  (cytosol)
   Genes: 936140_._8_._peg_._1082

154. myristoyl-lipoteichoic acid synthesis (n=24), unlinked, D-alanine substituted (rxn10317_c)
   24 ATP + 24 D-Alanine + Myristoyllipoteichoic acid (n=24), linked, unsubstituted → 24 PPi + 24 AMP + 50 H+ + Myristoyllipoteichoic acid (n=24), linked, D-alanine substituted  (cytosol)
   Genes: 936140_._8_._peg_._2173

155. CDP-diacylglycerol synthetase (n-C14:1) (rxn08308_c), EC 2.7.7.41
   CTP + 1,2-ditetradec-7-enoyl-sn-glycerol 3-phosphate ⇌ PPi + H+ + CDP-1,2-ditetradec-7-enoylglycerol  (cytosol)
   Genes: 936140_._8_._peg_._1141

156. O3-acetyl-L-serine:thiosulfate 2-amino-2-carboxyethyltransferase (reducing, L-cysteine-forming) (rxn05733_c), EC 2.5.1.47, 2.5.1.49
   H2S2O3 + O-Acetyl-L-serine + trdrd → Acetate + H+ + Sulfite + L-Cysteine + trdox  (cytosol)
   Genes: 936140_._8_._peg_._673

157. biotin-carboxyl-carrier-protein:carbon-dioxide ligase (ADP-forming) (rxn06672_c), EC 6.3.4.14
   ATP + H2CO3 + Holo-[carboxylase] ⇌ ADP + Phosphate + H+ + Carboxybiotin-carboxyl-carrier protein  (cytosol)
   Genes: 936140_._8_._peg_._2025 and 936140_._8_._peg_._2026

158. rxn02687 (rxn02687_c), EC 1.1.1.379, 1.2.1.-
   NAD + (R)-Mandelate ⇌ NADH + H+ + Benzoylformate  (cytosol)
   Genes: 936140_._8_._peg_._898

159. ATP:sedoheptulose 1-phosphotransferase (rxn02703_c), EC 2.7.1.3
   ATP + Volemulose ⇌ ADP + Sedoheptulose 1-phosphate  (cytosol)
   Genes: 936140_._8_._peg_._232

160. reduced-riboflavin:NAD+ oxidoreductase (rxn08521_c), EC 1.5.1.30, 1.5.1.41
   NADH + 2 H+ + Riboflavin ⇌ NAD + Reduced riboflavin  (cytosol)
   Genes: 936140_._8_._peg_._1075

161. 2-Acetolactate carboxy-lyase (rxn02113_c), EC 4.1.1.5
   H+ + ALCTT → CO2 + ACTN  (cytosol)
   Genes: 936140_._8_._peg_._502

162. NAD kinase (dTTP) (rxn10060_c), EC 2.7.1.23
   NAD + TTP ⇌ NADP + H+ + dTDP  (cytosol)
   Genes: 936140_._8_._peg_._739

163. methionyl aminopeptidase (rxn12638_c)
   H2O + gly-pro-L → Glycine + L-Proline  (cytosol)
   Genes: 936140_._8_._peg_._1480 or 936140_._8_._peg_._640

164. FACOAL150(anteiso) (rxn05248_c), EC 6.2.1.3
   ATP + CoA + fa4 → PPi + AMP + fa4coa  (cytosol)
   Genes: 936140_._8_._peg_._331 or 936140_._8_._peg_._338 or 936140_._8_._peg_._423

165. isotetradecanoyl-phosphatidate cytidylyltransferase (rxn10222_c), EC 2.7.7.41
   CTP + 1,2-diisotetradecanoyl-sn-glycerol 3-phosphate ⇌ PPi + H+ + CDP-1,2-diisotetradecanoylglycerol  (cytosol)
   Genes: 936140_._8_._peg_._1141

166. lactate oxidation (rxn08792_c), EC 1.1.2.3
   L-Lactate + Ubiquinone-8 → Pyruvate + Ubiquinol-8  (cytosol)
   Genes: 936140_._8_._peg_._2096 or 936140_._8_._peg_._2272 or 936140_._8_._peg_._2273

167. 2-Acetolactate pyruvate-lyase (carboxylating) (rxn02185_c), EC 2.2.1.6
   TPP + ALCTT ⇌ Pyruvate + 2-Hydroxyethyl-ThPP  (cytosol)
   Genes: 936140_._8_._peg_._503

168. Biuret amidohydrolase (rxn03848_c), EC 3.5.1.84
   H2O + H+ + Biuret ⇌ CO2 + NH3 + Urea  (cytosol)
   Genes: 936140_._8_._peg_._1588 or 936140_._8_._peg_._509

169. isopentadecanoyl-lipoteichoic acid synthesis (n=24), unlinked, D-alanine substituted (rxn10322_c)
   24 ATP + 24 D-Alanine + Isopentadecanoyllipoteichoic acid (n=24), linked, unsubstituted → 24 PPi + 24 AMP + 48 H+ + Isopentadecanoyllipoteichoic acid (n=24), linked, D-alanine substituted  (cytosol)
   Genes: 936140_._8_._peg_._2173

170. Undecaprenyl-diphospho-N-acetylmuramoyl-(N-acetylglucosamine)- (rxn03406_c), EC 6.3.1.2
   ATP + NH3 + Undecaprenyl-diphospho-N-acetylmuramoyl-(N-acetylglucosamine)-L-alanyl-D-glutamyl-L-lysyl-D-alanyl-D-alanine → ADP + Phosphate + H+ + Undecaprenyl-diphospho-N-acetylmuramoyl-(N-acetylglucosamine)-L-alanyl-D-glutaminyl-L-lysyl-D-alanyl-D-alanine  (cytosol)
   Genes: 936140_._8_._peg_._921

171. guanylate kinase (GMP:dATP) (rxn09562_c)
   H+ + dATP + GMP ⇌ GDP + dADP  (cytosol)
   Genes: 936140_._8_._peg_._1082

172. rxn03282 (rxn03282_c), EC 1.1.1.1
   NAD + 5beta-Cholestane-3alpha,7alpha,26-triol ⇌ NADH + H+ + 3alpha,7alpha-Dihydroxy-5beta-cholestan-26-al  (cytosol)
   Genes: 936140_._8_._peg_._1461 or 936140_._8_._peg_._1726 or 936140_._8_._peg_._1831

173. Isomaltose 6-alpha-D-glucanohydrolase (rxn01259_c), EC 3.2.1.10
   H2O + Brachiose → 2 D-Glucose  (cytosol)
   Genes: 936140_._8_._peg_._1185 or 936140_._8_._peg_._1188 or 936140_._8_._peg_._2428 or 936140_._8_._peg_._2442

174. Maltodextrin glucosidase (maltopentaose) (rxn08934_c)
   H2O + Maltopentaose ⇌ D-Glucose + Maltotetraose  (cytosol)
   Genes: 936140_._8_._peg_._1185 or 936140_._8_._peg_._1188 or 936140_._8_._peg_._2428 or 936140_._8_._peg_._2442

175. Maltodextrin glucosidase (maltohexaose) (rxn08935_c)
   H2O + Maltohexaose ⇌ D-Glucose + Maltopentaose  (cytosol)
   Genes: 936140_._8_._peg_._1185 or 936140_._8_._peg_._1188 or 936140_._8_._peg_._2428 or 936140_._8_._peg_._2442

176. Maltodextrin glucosidase (maltotetraose) (rxn08933_c)
   H2O + Maltotetraose ⇌ D-Glucose + Amylotriose  (cytosol)
   Genes: 936140_._8_._peg_._1185 or 936140_._8_._peg_._1188 or 936140_._8_._peg_._2428 or 936140_._8_._peg_._2442

177. D-glucose aldose-ketose-isomerase (rxn00223_c), EC 5.3.1.5
   D-Glucose ⇌ D-Fructose  (cytosol)
   Genes: 936140_._8_._peg_._1778

178. ATP:D-fructose 6-phosphotransferase (rxn00547_c), EC 2.7.1.1, 2.7.1.4
   ATP + D-Fructose ⇌ ADP + H+ + D-fructose-6-phosphate  (cytosol)
   Genes: 936140_._8_._peg_._2471

179. ITP:D-fructose-6-phosphate 1-phosphotransferase (rxn00557_c), EC 2.7.1.11
   ITP + D-fructose-6-phosphate ⇌ H+ + IDP + D-fructose-1,6-bisphosphate  (cytosol)
   Genes: 936140_._8_._peg_._816

180. UTP:D-fructose-6-phosphate 1-phosphotransferase (rxn00556_c), EC 2.7.1.11
   UTP + D-fructose-6-phosphate ⇌ UDP + H+ + D-fructose-1,6-bisphosphate  (cytosol)
   Genes: 936140_._8_._peg_._816

181. ADP:D-fructose-6-phosphate 1-phosphotransferase (rxn04043_c), EC 2.7.1.146
   ADP + D-fructose-6-phosphate ⇌ AMP + 2 H+ + D-fructose-1,6-bisphosphate  (cytosol)
   Genes: 936140_._8_._peg_._588

182. CTP:D-fructose-6-phosphate 1-phosphotransferase (rxn00554_c), EC 2.7.1.11
   CTP + D-fructose-6-phosphate ⇌ H+ + CDP + D-fructose-1,6-bisphosphate  (cytosol)
   Genes: 936140_._8_._peg_._816

183. D-mannose-6-phosphate aldose-ketose-isomerase (rxn00559_c), EC 5.3.1.8
   D-mannose-6-phosphate ⇌ D-fructose-6-phosphate  (cytosol)
   Genes: 936140_._8_._peg_._1917

184. D-glucose-6-phosphate aldose-ketose-isomerase (rxn00558_c), EC 5.3.1.9
   D-glucose-6-phosphate ⇌ D-fructose-6-phosphate  (cytosol)
   Genes: 936140_._8_._peg_._1778

185. Maltodextrin glucosidase (maltoheptaose) (rxn08936_c)
   H2O + Maltoheptaose ⇌ D-Glucose + Maltohexaose  (cytosol)
   Genes: 936140_._8_._peg_._1185 or 936140_._8_._peg_._1188 or 936140_._8_._peg_._2428 or 936140_._8_._peg_._2442

186. beta-glucosidase (methyl-alpha-D-glucoside) (rxn09978_c), EC 3.2.1.21
   H2O + alpha-Methyl-D-glucoside ⇌ D-Glucose + Methanol  (cytosol)
   Genes: 936140_._8_._peg_._1788 or 936140_._8_._peg_._2435

187. beta-glucosidase (rxn09979_c), EC 3.2.1.21
   H2O + beta-Methylglucoside ⇌ D-Glucose + Methanol  (cytosol)
   Genes: 936140_._8_._peg_._1788 or 936140_._8_._peg_._2435

188. RNA transcription (rxn13784_c)
   → RNA transcription  (cytosol)
   Genes: 936140_._8_._peg_._1104 and 936140_._8_._peg_._1147 and 936140_._8_._peg_._1330 and 936140_._8_._peg_._2047 and 936140_._8_._peg_._2081 and 936140_._8_._peg_._2082 and 936140_._8_._peg_._2365 and 936140_._8_._peg_._2366 and 936140_._8_._peg_._69

189. N-Methylhexanamide amidohydrolase (rxn02584_c), EC 3.5.1.39
   H2O + N-Methylhexanamide ⇌ Methanamine + Hexanoate  (cytosol)
   Genes: 936140_._8_._peg_._754

190. CDP-diacylglycerol synthetase (n-C12:0) (rxn08306_c), EC 2.7.7.41
   CTP + 1,2-didodecanoyl-sn-glycerol 3-phosphate ⇌ PPi + H+ + CDP-1,2-didodecanoylglycerol  (cytosol)
   Genes: 936140_._8_._peg_._1141

191. alpha-D-Hexose 1-phosphate 1,6-phosphomutase (rxn02379_c), EC 5.4.2.2
   alpha-D-Hexose 1-phosphate ⇌ alpha-D-Hexose 6-phosphate  (cytosol)
   Genes: 936140_._8_._peg_._1196

192. Acetyl-CoA:maltose O-acetyltransferase (rxn01133_c), EC 2.3.1.79
   Acetyl-CoA + Maltose → CoA + Acetyl-maltose  (cytosol)
   Genes: 936140_._8_._peg_._319

193. isotetradecanoyl-lipoteichoic acid synthesis (n=24), unlinked, D-alanine substituted (rxn10321_c)
   24 ATP + 24 D-Alanine + Isotetradecanoyllipoteichoic acid (n=24), linked, unsubstituted → 24 PPi + 24 AMP + 48 H+ + Isotetradecanoyllipoteichoic acid (n=24), linked, D-alanine substituted  (cytosol)
   Genes: 936140_._8_._peg_._2173

194. aminopeptidase (rxn12643_c), EC 3.4.13.18
   H2O + Ala-Leu → L-Alanine + L-Leucine  (cytosol)
   Genes: 936140_._8_._peg_._1480 or 936140_._8_._peg_._640

195. 3-Hydroxy-L-glutamate 1-carboxy-lyase (rxn02886_c), EC 4.1.1.16
   H+ + 3-Hydroxy-L-glutamate ⇌ CO2 + GABOB  (cytosol)
   Genes: 936140_._8_._peg_._1388

196. Secondary_alcohol:NAD+ oxidoreductase (rxn05872_c), EC 1.1.1.1
   NAD + Secondary alcohol ⇌ NADH + H+ + Ketone  (cytosol)
   Genes: 936140_._8_._peg_._1461 or 936140_._8_._peg_._1726 or 936140_._8_._peg_._1831

197. myristoyl-lipoteichoic acid synthesis (n=24), linked, glucose substituted (rxn10299_c), EC 2.4.1.52
   24 UDP-glucose + Myristoyllipoteichoic acid (n=24), linked, unsubstituted ⇌ 24 UDP + Myristoyllipoteichoic acid (n=24), linked, glucose substituted  (cytosol)
   Genes: 936140_._8_._peg_._569

198. FACOAL170(anteiso) (rxn05251_c), EC 6.2.1.3
   ATP + CoA + fa12 → PPi + AMP + fa12coa  (cytosol)
   Genes: 936140_._8_._peg_._331 or 936140_._8_._peg_._338 or 936140_._8_._peg_._423

199. Protein biosynthesis (rxn13782_c)
   → Protein biosynthesis  (cytosol)
   Genes: (936140_._8_._peg_._1015 or 936140_._8_._peg_._1049) and (936140_._8_._peg_._1054 or 936140_._8_._peg_._1957) and (936140_._8_._peg_._1071 or 936140_._8_._peg_._1699) and (936140_._8_._peg_._2018 or 936140_._8_._peg_._2060 or 936140_._8_._peg_._2178) and 936140_._8_._peg_._1026 and 936140_._8_._peg_._1029 and 936140_._8_._peg_._1030 and 936140_._8_._peg_._1048 and 936140_._8_._peg_._1069 and 936140_._8_._peg_._1085 and 936140_._8_._peg_._1098 and 936140_._8_._peg_._1109 and 936140_._8_._peg_._1112 and 936140_._8_._peg_._1136 and 936140_._8_._peg_._1315 and 936140_._8_._peg_._1316 and 936140_._8_._peg_._1322 and 936140_._8_._peg_._1327 and 936140_._8_._peg_._1328 and 936140_._8_._peg_._1561 and 936140_._8_._peg_._1570 and 936140_._8_._peg_._1571 and 936140_._8_._peg_._1603 and 936140_._8_._peg_._1627 and 936140_._8_._peg_._1631 and 936140_._8_._peg_._1707 and 936140_._8_._peg_._1889 and 936140_._8_._peg_._1952 and 936140_._8_._peg_._1953 and 936140_._8_._peg_._1961 and 936140_._8_._peg_._1962 and 936140_._8_._peg_._2040 and 936140_._8_._peg_._2041 and 936140_._8_._peg_._2046 and 936140_._8_._peg_._2048 and 936140_._8_._peg_._2049 and 936140_._8_._peg_._2050 and 936140_._8_._peg_._2054 and 936140_._8_._peg_._2055 and 936140_._8_._peg_._2056 and 936140_._8_._peg_._2057 and 936140_._8_._peg_._2058 and 936140_._8_._peg_._2059 and 936140_._8_._peg_._2061 and 936140_._8_._peg_._2062 and 936140_._8_._peg_._2063 and 936140_._8_._peg_._2064 and 936140_._8_._peg_._2065 and 936140_._8_._peg_._2066 and 936140_._8_._peg_._2067 and 936140_._8_._peg_._2068 and 936140_._8_._peg_._2069 and 936140_._8_._peg_._2070 and 936140_._8_._peg_._2071 and 936140_._8_._peg_._2072 and 936140_._8_._peg_._2073 and 936140_._8_._peg_._2074 and 936140_._8_._peg_._2077 and 936140_._8_._peg_._2078 and 936140_._8_._peg_._2084 and 936140_._8_._peg_._2089 and 936140_._8_._peg_._2104 and 936140_._8_._peg_._2121 and 936140_._8_._peg_._2134 and 936140_._8_._peg_._547 and 936140_._8_._peg_._600 and 936140_._8_._peg_._601 and 936140_._8_._peg_._70 and 936140_._8_._peg_._77 and 936140_._8_._peg_._79 and 936140_._8_._peg_._83 and 936140_._8_._peg_._908 and 936140_._8_._peg_._998

200. CDP-diacylglycerol synthetase (n-C16:1) (rxn08310_c), EC 2.7.7.41
   CTP + 1,2-dihexadec-9-enoyl-sn-glycerol 3-phosphate ⇌ PPi + H+ + CDP-1,2-dihexadec-9-enoylglycerol  (cytosol)
   Genes: 936140_._8_._peg_._1141

201. rxn06752 (rxn06752_c), EC 3.2.1.18
   H2O + GM2 ⇌ Neu5Ac + GA2  (cytosol)
   Genes: 936140_._8_._peg_._1788 or 936140_._8_._peg_._2435

202. rxn06394 (rxn06394_c), EC 3.2.1.18
   Neu5Ac + LacCer ⇌ H2O + GM3  (cytosol)
   Genes: 936140_._8_._peg_._1788 or 936140_._8_._peg_._2435

203. rxn03467 (rxn03467_c), EC 3.2.1.18
   H2O + GT1b ⇌ Neu5Ac + GD1b  (cytosol)
   Genes: 936140_._8_._peg_._1788 or 936140_._8_._peg_._2435

204. rxn06760 (rxn06760_c), EC 3.2.1.18
   Neu5Ac + GM1 ⇌ H2O + GD1a  (cytosol)
   Genes: 936140_._8_._peg_._1788 or 936140_._8_._peg_._2435

205. rxn03185 (rxn03185_c), EC 2.4.99.8
   CMP-N-acetylneuraminate + GD1a ⇌ CMP + H+ + GT1b  (cytosol)
   Genes: 936140_._8_._peg_._1078

206. rxn06759 (rxn06759_c), EC 2.4.99.8
   CMP-N-acetylneuraminate + GM1 ⇌ CMP + H+ + GD1b  (cytosol)
   Genes: 936140_._8_._peg_._1078

207. anteisopentadecanoyl-phosphatidate cytidylyltransferase (rxn10224_c), EC 2.7.7.41
   CTP + 1,2-dianteisopentadecanoyl-sn-glycerol 3-phosphate ⇌ PPi + H+ + CDP-1,2-dianteisopentadecanoylglycerol  (cytosol)
   Genes: 936140_._8_._peg_._1141

208. palmitoyl-lipoteichoic acid synthesis (n=24), unlinked, D-alanine substituted (rxn10316_c)
   24 ATP + 24 D-Alanine + Palmitoyllipoteichoic acid (n=24), linked, unsubstituted → 24 PPi + 24 AMP + 48 H+ + Palmitoyllipoteichoic acid (n=24), linked, D-alanine substituted  (cytosol)
   Genes: 936140_._8_._peg_._2173

209. isohexadecanoyl-lipoteichoic acid synthesis (n=24), unlinked, D-alanine substituted (rxn10324_c)
   24 ATP + 24 D-Alanine + Isohexadecanoyllipoteichoic acid (n=24), linked, unsubstituted → 24 PPi + 24 AMP + 48 H+ + Isohexadecanoyllipoteichoic acid (n=24), linked, D-alanine substituted  (cytosol)
   Genes: 936140_._8_._peg_._2173

210. fatty-acid--CoA ligase (hexadecenoate), peroxisomal (rxn09450_c)
   ATP + CoA + hexadecenoate → PPi + AMP + Hexadecenoyl-CoA  (cytosol)
   Genes: 936140_._8_._peg_._331 or 936140_._8_._peg_._338 or 936140_._8_._peg_._423

211. Maltodextrin glucosidase (dextrin) (rxn09989_c)
   5 H2O + Dextrin → 6 D-Glucose  (cytosol)
   Genes: 936140_._8_._peg_._1185 or 936140_._8_._peg_._1188 or 936140_._8_._peg_._2428 or 936140_._8_._peg_._2442

212. anteisopentadecanoyl-lipoteichoic acid synthesis (n=24), linked, glucose substituted (rxn10305_c), EC 2.4.1.52
   24 UDP-glucose + Anteisopentadecanoyllipoteichoic acid (n=24), linked, unsubstituted ⇌ 24 UDP + Anteisopentadecanoyllipoteichoic acid (n=24), linked, glucose substituted  (cytosol)
   Genes: 936140_._8_._peg_._569

213. UDPglucosamine 4-epimerase (rxn02737_c), EC 5.1.3.16
   UDP-glucosamine ⇌ UDP-galactosamine  (cytosol)
   Genes: 936140_._8_._peg_._1164

214. Arbutin 6-phosphate glucohydrolase (rxn08025_c), EC 3.2.1.86
   H2O + Arbutin-6P ⇌ D-glucose-6-phosphate + Quinol  (cytosol)
   Genes: 936140_._8_._peg_._1222 or 936140_._8_._peg_._1434 or 936140_._8_._peg_._1505 or 936140_._8_._peg_._1544 or 936140_._8_._peg_._1545 or 936140_._8_._peg_._2243 or 936140_._8_._peg_._357 or 936140_._8_._peg_._497

215. trehalose 6-phosphate:phosphate b-D-glucosyltransferase (rxn04020_c), EC 2.4.1.216
   Phosphate + Trehalose 6-phosphate ⇌ D-glucose-6-phosphate + beta-D-Glucose 1-phosphate  (cytosol)
   Genes: 936140_._8_._peg_._1754

216. Nitrous-oxide:(acceptor) oxidoreductase (NO-forming) (rxn11932_c), EC 1.7.99.7
   Quinol + 2 NO ⇌ H2O + Chinone + Nitrous oxide  (cytosol)
   Genes: 936140_._8_._peg_._1201

217. 6-phospho-beta-glucosidase (rxn09992_c)
   H2O + Salicin-6P → D-glucose-6-phosphate + Saligenin  (cytosol)
   Genes: 936140_._8_._peg_._1222 or 936140_._8_._peg_._1434 or 936140_._8_._peg_._1505 or 936140_._8_._peg_._1544 or 936140_._8_._peg_._1545 or 936140_._8_._peg_._2243 or 936140_._8_._peg_._357 or 936140_._8_._peg_._497

218. ATP:erythritol 4-phosphotransferase (rxn01754_c), EC 2.7.1.27
   ATP + Phycite ⇌ ADP + D-Erythritol 4-phosphate  (cytosol)
   Genes: 936140_._8_._peg_._2411 or 936140_._8_._peg_._560 or 936140_._8_._peg_._561

219. rxn04132 (rxn04132_c)
   H2O + 5-Hydroxyisourate → CO2 + H+ + (R)-Allantoin  (cytosol)

220. L-Lactate dehydrogenase (menaquinone) (rxn08793_c), EC 1.1.2.3
   L-Lactate + Menaquinone 8 → Pyruvate + Menaquinol 8  (cytosol)
   Genes: 936140_._8_._peg_._2096 or 936140_._8_._peg_._2272 or 936140_._8_._peg_._2273

221. anteisopentadecanoyl-lipoteichoic acid synthesis (n=24), unlinked, D-alanine substituted (rxn10323_c)
   24 ATP + 24 D-Alanine + Anteisopentadecanoyllipoteichoic acid (n=24), linked, unsubstituted → 24 PPi + 24 AMP + 47 H+ + Anteisopentadecanoyllipoteichoic acid (n=24), linked, D-alanine substituted  (cytosol)
   Genes: 936140_._8_._peg_._2173

222. Se-Adenosylselenohomocysteine hydrolase (rxn03378_c), EC 3.3.1.1
   H2O + Se-Adenosylselenohomocysteine ⇌ Adenosine + Selenohomocysteine  (cytosol)
   Genes: 936140_._8_._peg_._354

223. ATP:protein-L-histidine N(pi)-phosphotransferase (rxn06197_c), EC 2.7.13.1
   ATP + Protein histidine ⇌ ADP + H+ + Protein N-pros-phosphohistidine  (cytosol)
   Genes: 936140_._8_._peg_._1833 or 936140_._8_._peg_._2500 or 936140_._8_._peg_._2519 or 936140_._8_._peg_._2520 or 936140_._8_._peg_._30 or 936140_._8_._peg_._45

224. FACOAL140(ISO) (rxn05247_c), EC 6.2.1.3
   ATP + CoA + fa1 → PPi + AMP + fa1coa  (cytosol)
   Genes: 936140_._8_._peg_._331 or 936140_._8_._peg_._338 or 936140_._8_._peg_._423

225. isotetradecanoyl-lipoteichoic acid synthesis (n=24), linked, glucose substituted (rxn10303_c), EC 2.4.1.52
   24 UDP-glucose + Isotetradecanoyllipoteichoic acid (n=24), linked, unsubstituted ⇌ 24 UDP + Isotetradecanoyllipoteichoic acid (n=24), linked, glucose substituted  (cytosol)
   Genes: 936140_._8_._peg_._569

226. CDP-diacylglycerol synthetase (n-C18:1) (rxn08312_c), EC 2.7.7.41
   CTP + 1,2-dioctadec-11-enoyl-sn-glycerol 3-phosphate ⇌ PPi + H+ + CDP-1,2-dioctadec-11-enoylglycerol  (cytosol)
   Genes: 936140_._8_._peg_._1141

227. rxn06750 (rxn06750_c), EC 2.4.99.8
   CMP-N-acetylneuraminate + GM2 ⇌ CMP + H+ + GD2  (cytosol)
   Genes: 936140_._8_._peg_._1078

228. malonate carboxy-lyase (biotin-independent/biotin-dependent) (rxn12206_c), EC 4.1.1.88, 4.1.1.89
   H+ + Malonate → CO2 + Acetate  (cytosol)
   Genes: 936140_._8_._peg_._796 and 936140_._8_._peg_._799 and 936140_._8_._peg_._799

229. CDP-diacylglycerol synthetase (n-C16:0) (rxn08309_c), EC 2.7.7.41
   CTP + 1,2-dihexadecanoyl-sn-glycerol 3-phosphate ⇌ PPi + H+ + CDP-1,2-dihexadecanoylglycerol  (cytosol)
   Genes: 936140_._8_._peg_._1141

230. [Protein]-L-serine epimerase (rxn06870_c), EC 5.1.1.16
   Protein serine ⇌ [Protein]-D-serine  (cytosol)
   Genes: 936140_._8_._peg_._1881

231. FACOAL170(ISO) (rxn05252_c), EC 6.2.1.3
   ATP + CoA + fa11 → PPi + AMP + fa11coa  (cytosol)
   Genes: 936140_._8_._peg_._331 or 936140_._8_._peg_._338 or 936140_._8_._peg_._423

232. CMP-N-acetylneuraminate:alpha-N-acetylneuraminyl-2,3-beta-D-galactoside alpha-2,8-N-acetylneuraminyltransferase (rxn06728_c), EC 2.4.99.8
   CMP-N-acetylneuraminate + alpha-N-Acetylneuraminyl-2,3-beta-D-galactosyl-R ⇌ CMP + H+ + alpha-N-Acetylneuraminyl-2,8-alpha-N-acetylneuraminyl-2,3-beta-D- galactosyl-R  (cytosol)
   Genes: 936140_._8_._peg_._1078

233. S-Methyl-3-phospho-1-thio-D-glycerate phosphohydrolase (rxn03002_c), EC 3.1.3.14
   H2O + S-Methyl-3-phospho-1-thio-D-glycerate ⇌ Phosphate + H+ + S-Methyl-1-thio-D-glycerate  (cytosol)
   Genes: 936140_._8_._peg_._2236

234. isohexadecanoyl-lipoteichoic acid synthesis (n=24), linked, glucose substituted (rxn10306_c), EC 2.4.1.52
   24 UDP-glucose + Isohexadecanoyllipoteichoic acid (n=24), linked, unsubstituted ⇌ 24 UDP + Isohexadecanoyllipoteichoic acid (n=24), linked, glucose substituted  (cytosol)
   Genes: 936140_._8_._peg_._569

235. Lysolecithin 2,3-acylmutase (rxn02391_c), EC 5.4.1.1
   3-Lysolecithin ⇌ 2-Lysolecithin  (cytosol)
   Genes: 936140_._8_._peg_._1847 or 936140_._8_._peg_._779

236. FACOAL150(ISO) (rxn05249_c), EC 6.2.1.3
   ATP + CoA + fa3 → PPi + AMP + fa3coa  (cytosol)
   Genes: 936140_._8_._peg_._331 or 936140_._8_._peg_._338 or 936140_._8_._peg_._423

237. isopentadecanoyl-phosphatidate cytidylyltransferase (rxn10223_c), EC 2.7.7.41
   CTP + 1,2-diisopentadecanoyl-sn-glycerol 3-phosphate ⇌ PPi + H+ + CDP-1,2-diisopentadecanoylglycerol  (cytosol)
   Genes: 936140_._8_._peg_._1141

238. Dihydrolipoamide:NAD+ oxidoreductase (rxn01241_c), EC 1.8.1.4
   NAD + Dihydrolipoamide ⇌ NADH + H+ + Lipoamide  (cytosol)
   Genes: 936140_._8_._peg_._1583

239. 2-oxoglutarate:[dihydrolipoyllysine-residue succinyltransferase]-lipoyllysine 2-oxidoreductase (decarboxylating, acceptor-succinylating) (rxn01243_c), EC 1.2.4.2
   2-Oxoglutarate + H+ + Lipoamide ⇌ CO2 + S-Succinyldihydrolipoamide  (cytosol)
   Genes: 936140_._8_._peg_._426

240. 6-phospho-beta-D-glucosyl-(1->4)-D-glucose 6-phosphoglucohydrolase (rxn00608_c), EC 3.2.1.86
   H2O + cellobiose 6-phoshate → D-Glucose + D-glucose-6-phosphate  (cytosol)
   Genes: (936140_._8_._peg_._1222 or 936140_._8_._peg_._1434 or 936140_._8_._peg_._1505 or 936140_._8_._peg_._1544 or 936140_._8_._peg_._1545 or 936140_._8_._peg_._2243 or 936140_._8_._peg_._357 or 936140_._8_._peg_._497) or (936140_._8_._peg_._1222 or 936140_._8_._peg_._1434 or 936140_._8_._peg_._1505 or 936140_._8_._peg_._1544 or 936140_._8_._peg_._1545 or 936140_._8_._peg_._2243 or 936140_._8_._peg_._357 or 936140_._8_._peg_._497)

241. Undecaprenyl-diphospho-N-acetylmuramoyl-(N-acetylglucosamine)- (rxn03409_c), EC 6.3.1.2
   ATP + NH3 + Undecaprenyl-diphospho-N-acetylmuramoyl--N-acetylglucosamine-L-ala-D-glu-meso-2-6-diaminopimeloyl-D-ala-D-ala → ADP + Phosphate + H+ + Undecaprenyl-diphospho-N-acetylmuramoyl-(N-acetylglucosamine)-L-alanyl-D-glutaminyl-meso-2,6-diaminopimeloyl-D-alanyl-D-alanine  (cytosol)
   Genes: 936140_._8_._peg_._921

242. adenylate kinase (Inorganic triphosphate) (rxn10052_c)
   AMP + Triphosphate ⇌ ADP + PPi  (cytosol)
   Genes: 936140_._8_._peg_._2052

243. rxn04133 (rxn04133_c)
   H2O + 5-Hydroxyisourate → CO2 + H+ + Allantoin  (cytosol)

244. hydrogen peroxide reductase (thioredoxin) (rxn09296_c), EC 1.11.1.-
   H2O2 + trdrd → 2 H2O + trdox  (cytosol)
   Genes: Thioredoxin

245. CDP-diacylglycerol synthetase (n-C14:0) (rxn08307_c), EC 2.7.7.41
   CTP + 1,2-ditetradecanoyl-sn-glycerol 3-phosphate ⇌ PPi + H+ + CDP-1,2-ditetradecanoylglycerol  (cytosol)
   Genes: 936140_._8_._peg_._1141

246. fatty-acid--CoA ligase (octadecenoate) (rxn09448_c)
   ATP + CoA + octadecenoate → PPi + AMP + Octadecenoyl-CoA  (cytosol)
   Genes: 936140_._8_._peg_._331 or 936140_._8_._peg_._338 or 936140_._8_._peg_._423

247. 2-dehydropantoate formaldehyde-lyase (3-methyl-2-oxobutanoate-forming) (rxn00905_c), EC 2.1.2.11, 4.1.2.12
   2-Dehydropantoate ⇌ Formaldehyde + 3-Methyl-2-oxobutanoate  (cytosol)
   Genes: 936140_._8_._peg_._1131

248. formaldehyde:NAD+ oxidoreductase (mycothiol-formylating) (rxn03618_c), EC 1.2.1.-, 1.2.1.66
   NAD + Formaldehyde + Mycothiol ⇌ NADH + H+ + S-Formylmycothiol  (cytosol)
   Genes: 936140_._8_._peg_._898

249. rxn11584 (rxn11584_c), EC 3.1.8.1
   H2O + Aryl dialkyl phosphate ⇌ H+ + Phenol + Dialkyl phosphate  (cytosol)
   Genes: 936140_._8_._peg_._1999

250. Lysophospholipase L2 (2-acylglycerophosphoethanolamine, n-C18:0) (rxn08843_c), EC 3.1.1.5
   H+ + Glycerophosphoethanolamine + ocdca → H2O + 2-Acyl-sn-glycero-3-phosphoethanolamine (n-C18:0)  (cytosol)

251. Phospholipase A1 (phosphatidylethanolamine, n-C18:0) (periplasm) (rxn09135_c), EC 3.1.1.32
   H+ + ocdca + 2-Acyl-sn-glycero-3-phosphoethanolamine (n-C18:0) → H2O + phosphatidylethanolamine dioctadecanoyl  (cytosol)

252. CDP-glycerol:poly(glycerophosphate) glycerophosphotransferase (rxn10192_c), EC 2.7.8.12
   45 CDPglycerol + N-Acetyl-beta-D-mannosaminyl-1,4-N-acetyl-D- glucosaminyldiphosphoundecaprenol → 45 CMP + 45 H+ + Prenol-45n teichoic acid  (cytosol)

253. Poly(glycerol-phosphate) alpha-glucosyltransferase (rxn10193_c), EC 2.4.1.52
   45 UDP-glucose + Prenol-45n teichoic acid ⇌ 45 UDP + Prenol-45n teichoic acid-glucose substituted  (cytosol)
   Genes: 936140_._8_._peg_._569

254. D-alanine-poly(phosphoribitol) ligase (rxn10191_c), EC 6.1.1.13
   45 ATP + 45 D-Alanine + Prenol-45n teichoic acid → 45 PPi + 45 AMP + 90 H+ + Prenol-45n teichoic acid-alanine substituted  (cytosol)
   Genes: 936140_._8_._peg_._2173 and 936140_._8_._peg_._2175 and 936140_._8_._peg_._2176

255. Lysophospholipase L2 (2-acylglycerophosphoglycerol, n-C18:0) (rxn08850_c), EC 3.1.1.5
   H+ + ocdca + Glycerophosphoglycerol → H2O + 2-Acyl-sn-glycero-3-phosphoglycerol octadecanoyl  (cytosol)

256. Phospholipase A1 (phosphatidylglycerol, n-C18:0) (periplasm) (rxn09142_c), EC 3.1.1.32
   H+ + ocdca + 2-Acyl-sn-glycero-3-phosphoglycerol octadecanoyl → H2O + Phosphatidylglycerol dioctadecanoyl  (cytosol)

257. stearoyl-cardiolipin synthase (rxn10336_c)
   2 Phosphatidylglycerol dioctadecanoyl → Glycerol + Stearoylcardiolipin (B. subtilis)  (cytosol)

258. 2-octaprenyl-6-methoxyphenol hydroxylase (rxn12224_c)
   O2 + 2-Octaprenyl-6-methoxyphenol → H2O + 2-Octaprenyl-6-methoxy-1,4-benzoquinone  (cytosol)

259. 2-octaprenylphenol hydroxylase (rxn12225_c)
   O2 + 2 2-Octaprenylphenol → 2 2-Octaprenyl-6-hydroxyphenol  (cytosol)

260. Adenosine 3',5'-bisphosphate 3'-phosphohydrolase (rxn00137_c), EC 3.1.3.7
   H2O + Adenosine 3-5-bisphosphate → Phosphate + AMP  (cytosol)

261. TECA4S (rxn10197_c)
   H2O + 30 UDP-glucose + 30 UDP-N-acetyl-D-galactosamine → 30 UDP + 30 H+ + 30 UMP + tcam  (cytosol)

262. trans-hexaprenyltranstransferase (rxn03891_c), EC 2.5.1.-, 2.5.1.30
   Isopentenyldiphosphate + all-trans-Hexaprenyl diphosphate → PPi + H+ + all-trans-Heptaprenyl diphosphate  (cytosol)

263. rxn12008 (rxn12008_c), EC 2.5.1.-
   Isopentenyldiphosphate + all-trans-Heptaprenyl diphosphate → PPi + H+ + Farnesylfarnesylgeraniol  (cytosol)

264. Methyltransferase (rxn11944_c), EC 2.1.1.-
   S-Adenosyl-L-methionine + Tetrahydropteroyltri-L-glutamate → S-Adenosyl-homocysteine + H+ + 5-Methyltetrahydropteroyltri-L-glutamate  (cytosol)
   Genes: 936140_._8_._peg_._482

265. S-Adenosyl-L-methionine:unsaturated-phospholipid methyltransferase (methenylating) (rxn06372_c), EC 2.1.1.16
   S-Adenosyl-L-methionine + Phospholipid olefinic fatty acid ⇌ S-Adenosyl-homocysteine + H+ + Phospholipid methylene fatty acid  (cytosol)
   Genes: 936140_._8_._peg_._2319

266. S-adenosylmethione:2-demthylmenaquinone methyltransferase (menaquinone 7) (rxn13661_c)
   S-Adenosyl-homocysteine + H+ + Menaquinone 7 → S-Adenosyl-L-methionine + 2dmmq7  (cytosol)

267. 1,4-dihydroxy-2-naphthoate octaprenyltransferase (rxn05267_c)
   NADH + CO2 + PPi + H+ + 2dmmq7 → NAD + 1-4-Dihydroxy-2-naphthoate + all-trans-Heptaprenyl diphosphate  (cytosol)